One subsystem of S97_minglc_871_04-11-2021 (andreas-wagner-uzh/community-assembly-2022), a genome-scale metabolic model of an organism or community that the file does not name: 5 reactions.
The model file names no subsystems; reactions are grouped by the subsystem or pathway that their identifiers have in BiGG, VMH, KEGG or MetaCyc, so a group may be only a fragment of its pathway.

1. 10-formyltetrahydrofolate:NADP+ oxidoreductase
   H2O + NADP + 10-Formyltetrahydrofolate => NADPH + CO2 + H+ + Tetrahydrofolate  (cytosol)

2. Trimethylsulfonium:tetrahydrofolate N-methyltransferase
   Tetrahydrofolate + Trimethylsulfonium <=> H+ + 5mthf + dms  (cytosol)

3. dihydrofolate reductase
   2 NADPH + 2 H+ + Folate => 2 NADP + Tetrahydrofolate  (cytosol)

4. 5,6,7,8-Tetrahydrofolate:NAD+ oxidoreductase
   NADH + H+ + dhf => NAD + Tetrahydrofolate  (cytosol)

5. 5-methyltetrahydrofolate:NADP+ oxidoreductase
   NADPH + H+ + 5-10-Methylenetetrahydrofolate => NADP + 5mthf  (cytosol)

Subsystem: One carbon pool by folate